One subsystem of AGORA2 Streptococcus pneumoniae ST556, a genome-scale metabolic model of Streptococcus pneumoniae ST556, version 2.01: 5 reactions and 3 genes.

1. Alanyl Aminopeptidase (Cys-Gly), EC 3.4.11.1, 3.4.11.2, 3.4.11.23, 3.4.13.-, 3.4.13.18
   L-cysteinylglycine + H2O -> L-cysteine + Glycine  (cytosol)
   Genes: MYY_RS05800 or MYY_RS01415

2. Gamma-Glutamylcysteine Synthetase, EC 6.3.2.2
   ATP + L-cysteine + L-glutamate -> ADP + gamma-L-Glutamyl-L-cysteine + H+ + phosphate  (cytosol)

3. Glutathione Synthetase, EC 6.3.2.3
   ATP + gamma-L-Glutamyl-L-cysteine + Glycine -> ADP + Reduced glutathione + H+ + phosphate  (cytosol)

4. glutathione disulfide reductase, EC 1.8.1.7
   2 Reduced glutathione + NADP+ <-> Oxidized glutathione + H+ + NADPH  (cytosol)
   Genes: MYY_RS07250

5. Gamma-glutamyltransferase, EC 2.3.2.2
   L-cysteinylglycine + L-glutamate -> Reduced glutathione + H2O  (cytosol)

Subsystem: Glutathione metabolism